A KEGG organism pathway
Organism: Bacillus cereus ATCC 14579 (Prokaryotes > Bacteria > Bacilli > Bacillus)
Projected from a reference pathway through KEGG orthologs, so not all of it need apply to this organism.

[Reaction sequence 1]
1) L-Aspartate => 4-Phospho-L-aspartate. ATP + L-Aspartate <=> ADP + 4-Phospho-L-aspartate (R00480, EC 2.7.2.4). Catalysed by aspartate kinase: BC1748, BC3798.
2) 4-Phospho-L-aspartate => L-Aspartate 4-semialdehyde. L-Aspartate 4-semialdehyde + Orthophosphate + NADP+ <=> 4-Phospho-L-aspartate + NADPH + H+ (R02291, EC 1.2.1.11). Catalysed by aspartate-semialdehyde dehydrogenase: BC2363, BC3799.
3) L-Aspartate 4-semialdehyde => (2S,4S)-4-Hydroxy-2,3,4,5-tetrahydrodipicolinate. L-Aspartate 4-semialdehyde + Pyruvate <=> (2S,4S)-4-Hydroxy-2,3,4,5-tetrahydrodipicolinate + H2O (R10147, EC 4.3.3.7). Catalysed by 4-hydroxy-tetrahydrodipicolinate synthase: BC2833, BC3797.
4) (2S,4S)-4-Hydroxy-2,3,4,5-tetrahydrodipicolinate => 2,3,4,5-Tetrahydrodipicolinate. 2,3,4,5-Tetrahydrodipicolinate + NAD+ + H2O <=> (2S,4S)-4-Hydroxy-2,3,4,5-tetrahydrodipicolinate + NADH + H+ (R04198, EC 1.17.1.8). Catalysed by 4-hydroxy-tetrahydrodipicolinate reductase: BC1532. Alternatively: 2,3,4,5-Tetrahydrodipicolinate + NADP+ + H2O <=> (2S,4S)-4-Hydroxy-2,3,4,5-tetrahydrodipicolinate + NADPH + H+ (R04199, EC 1.17.1.8). Catalysed by 4-hydroxy-tetrahydrodipicolinate reductase: BC1532.
5) 2,3,4,5-Tetrahydrodipicolinate => N-Acetyl-L-2-amino-6-oxopimelate. 2,3,4,5-Tetrahydrodipicolinate + Acetyl-CoA + H2O <=> N-Acetyl-L-2-amino-6-oxopimelate + CoA (R04364, EC 2.3.1.89). Catalysed by tetrahydrodipicolinate N-acetyltransferase: BC3981.
6) N-Acetyl-L-2-amino-6-oxopimelate => N6-Acetyl-LL-2,6-diaminoheptanedioate. N6-Acetyl-LL-2,6-diaminoheptanedioate + 2-Oxoglutarate <=> N-Acetyl-L-2-amino-6-oxopimelate + L-Glutamate (R04467, EC 2.6.1.-). Catalysed by aminotransferase: BC4009.
7) N6-Acetyl-LL-2,6-diaminoheptanedioate <=> LL-2,6-Diaminoheptanedioate. N6-Acetyl-LL-2,6-diaminoheptanedioate + H2O <=> Acetate + LL-2,6-Diaminoheptanedioate (R02733, EC 3.5.1.47). Catalysed by N-acetyldiaminopimelate deacetylase: BC3980.
8) LL-2,6-Diaminoheptanedioate <=> meso-2,6-Diaminoheptanedioate (R02735, EC 5.1.1.7). Catalysed by diaminopimelate epimerase: BC4936.
9) meso-2,6-Diaminoheptanedioate => L-Lysine. meso-2,6-Diaminoheptanedioate <=> L-Lysine + CO2 (R00451, EC 4.1.1.20). Catalysed by diaminopimelate decarboxylase: BC1419.

[Reaction sequence 2 (genes listed for only part of it)]
1) L-Aspartate => 4-Phospho-L-aspartate. Reaction R00480 (BC1748, BC3798), as in step 1 of reaction sequence 1.
2) 4-Phospho-L-aspartate => L-Aspartate 4-semialdehyde. Reaction R02291 (BC2363, BC3799), as in step 2 of reaction sequence 1.
3) L-Aspartate 4-semialdehyde => (2S,4S)-4-Hydroxy-2,3,4,5-tetrahydrodipicolinate. Reaction R10147 (BC2833, BC3797), as in step 3 of reaction sequence 1.
4) (2S,4S)-4-Hydroxy-2,3,4,5-tetrahydrodipicolinate => 2,3,4,5-Tetrahydrodipicolinate. Reaction R04198 (BC1532), as in step 4 of reaction sequence 1. Alternatively: Reaction R04199 (BC1532), as in step 4 of reaction sequence 1.
5) 2,3,4,5-Tetrahydrodipicolinate => N-Succinyl-2-L-amino-6-oxoheptanedioate. Reaction R04365. No gene is listed for this step.
6) N-Succinyl-2-L-amino-6-oxoheptanedioate <=> N-Succinyl-LL-2,6-diaminoheptanedioate. N-Succinyl-LL-2,6-diaminoheptanedioate + 2-Oxoglutarate <=> N-Succinyl-2-L-amino-6-oxoheptanedioate + L-Glutamate (R04475, EC 2.6.1.17). Catalysed by acetylornithine/N-succinyldiaminopimelate aminotransferase: BC3007, BC4127.
7) N-Succinyl-LL-2,6-diaminoheptanedioate => LL-2,6-Diaminoheptanedioate. N-Succinyl-LL-2,6-diaminoheptanedioate + H2O <=> Succinate + LL-2,6-Diaminoheptanedioate (R02734, EC 3.5.1.18). Catalysed by succinyl-diaminopimelate desuccinylase: BC4702.
8) LL-2,6-Diaminoheptanedioate <=> meso-2,6-Diaminoheptanedioate. Reaction R02735 (BC4936), as in step 8 of reaction sequence 1.
9) meso-2,6-Diaminoheptanedioate => L-Lysine. Reaction R00451 (BC1419), as in step 9 of reaction sequence 1.

[Further reactions]
  2,3,4,5-Tetrahydrodipicolinate <=> LL-2,6-Diaminoheptanedioate. LL-2,6-Diaminoheptanedioate + 2-Oxoglutarate <=> 2,3,4,5-Tetrahydrodipicolinate + L-Glutamate + H2O (R07613, EC 2.6.1.83). Catalysed by LL-diaminopimelate aminotransferase: BC2896.
  meso-2,6-Diaminoheptanedioate => UDP-N-acetylmuramoyl-L-alanyl-gamma-D-glutamyl-meso-2,6-diaminopimelate. ATP + UDP-N-acetylmuramoyl-L-alanyl-D-glutamate + meso-2,6-Diaminoheptanedioate <=> ADP + Orthophosphate + UDP-N-acetylmuramoyl-L-alanyl-gamma-D-glutamyl-meso-2,6-diaminopimelate (R02788, EC 6.3.2.13). Catalysed by UDP-N-acetylmuramoyl-L-alanyl-D-glutamate--2,6-diaminopimelate ligase: BC3914.
  UDP-N-acetylmuramoyl-L-alanyl-gamma-D-glutamyl-meso-2,6-diaminopimelate => UDP-N-acetylmuramoyl-L-alanyl-D-glutamyl-6-carboxy-L-lysyl-D-alanyl-D-alanine. ATP + UDP-N-acetylmuramoyl-L-alanyl-gamma-D-glutamyl-meso-2,6-diaminopimelate + D-Alanyl-D-alanine <=> ADP + Orthophosphate + UDP-N-acetylmuramoyl-L-alanyl-D-glutamyl-6-carboxy-L-lysyl-D-alanyl-D-alanine (R04617, EC 6.3.2.10). Catalysed by UDP-N-acetylmuramoyl-tripeptide--D-alanyl-D-alanine ligase: BC0258.
  L-Homoserine <=> L-Aspartate 4-semialdehyde. L-Homoserine + NAD+ <=> L-Aspartate 4-semialdehyde + NADH + H+ (R01773, EC 1.1.1.3). Catalysed by homoserine dehydrogenase: BC1964, BC2548, BC5404.
  L-Homoserine <=> L-Aspartate 4-semialdehyde. L-Homoserine + NADP+ <=> L-Aspartate 4-semialdehyde + NADPH + H+ (R01775, EC 1.1.1.3). Catalysed by homoserine dehydrogenase: BC1964, BC2548, BC5404.

This pathway is Lysine biosynthesis - Bacillus cereus ATCC 14579.
KEGG pathway bce00300
Class: Metabolism > Amino acid metabolism

[Modules complete in this genome]
  Lysine biosynthesis, DAP aminotransferase pathway, aspartate => lysine (M00527)
  Lysine biosynthesis, acetyl-DAP pathway, aspartate => lysine (M00525)
